# 2-Oxocarboxylic acid metabolism - Xanthomonas medicagonis
KEGG pathway xmd01210
Organism: Xanthomonas medicagonis (Prokaryotes > Bacteria > other Gammaproteobacteria > Xanthomonas)
Projected from a reference pathway through KEGG orthologs, so not all of it need apply to this organism.
Only part of this genome's gene assignments is listed here.
Class: Pathway map

[Valine/isoleucine biosynthesis, pyruvate => valine / 2-oxobutanoate => isoleucine (module M00019, complete in this genome)]
(1) Pyruvate => (S)-2-Acetolactate. (S)-2-Acetolactate + CO2 <=> 2 Pyruvate (R00226, EC 2.2.1.6). Catalysed by acetolactate synthase I/II/III large subunit: ilvG (AB3X07_04900); acetolactate synthase II small subunit: AB3X07_04895.
(2) (S)-2-Acetolactate <=> 3-Hydroxy-3-methyl-2-oxobutanoic acid (R05071, EC 1.1.1.86). Catalysed by ketol-acid reductoisomerase: ilvC (AB3X07_04905).
(3) 3-Hydroxy-3-methyl-2-oxobutanoic acid => (R)-2,3-Dihydroxy-3-methylbutanoate. (R)-2,3-Dihydroxy-3-methylbutanoate + NADP+ <=> 3-Hydroxy-3-methyl-2-oxobutanoic acid + NADPH + H+ (R04440, EC 1.1.1.86). Catalysed by ketol-acid reductoisomerase: ilvC.
Alternative to steps 2-3: (S)-2-Acetolactate => (R)-2,3-Dihydroxy-3-methylbutanoate. (R)-2,3-Dihydroxy-3-methylbutanoate + NADP+ <=> (S)-2-Acetolactate + NADPH + H+ (R04439, EC 1.1.1.86). Catalysed by ketol-acid reductoisomerase: ilvC.
(4) (R)-2,3-Dihydroxy-3-methylbutanoate => 3-Methyl-2-oxobutanoic acid. (R)-2,3-Dihydroxy-3-methylbutanoate <=> 3-Methyl-2-oxobutanoic acid + H2O (R04441, EC 4.2.1.9). Catalysed by dihydroxy-acid dehydratase: ilvD (AB3X07_02215), ilvD (AB3X07_10185).
(5) 3-Methyl-2-oxobutanoic acid <=> L-Valine. L-Valine + 2-Oxoglutarate <=> 3-Methyl-2-oxobutanoic acid + L-Glutamate (R01214, EC 2.6.1.42). Catalysed by branched-chain amino acid aminotransferase: AB3X07_18100.
(6) New starting compound: 2-Oxobutanoate => (S)-2-Aceto-2-hydroxybutanoate. Pyruvate + 2-Oxobutanoate <=> (S)-2-Aceto-2-hydroxybutanoate + CO2 (R08648, EC 2.2.1.6). Catalysed by acetolactate synthase I/II/III large subunit: ilvG; acetolactate synthase II small subunit: AB3X07_04895.
(7) (S)-2-Aceto-2-hydroxybutanoate <=> (R)-3-Hydroxy-3-methyl-2-oxopentanoate (R05069, EC 1.1.1.86). Catalysed by ketol-acid reductoisomerase: ilvC.
(8) (R)-3-Hydroxy-3-methyl-2-oxopentanoate => (R)-2,3-Dihydroxy-3-methylpentanoate. (R)-2,3-Dihydroxy-3-methylpentanoate + NADP+ <=> (R)-3-Hydroxy-3-methyl-2-oxopentanoate + NADPH + H+ (R05068, EC 1.1.1.86). Catalysed by ketol-acid reductoisomerase: ilvC.
(9) (R)-2,3-Dihydroxy-3-methylpentanoate => (S)-3-Methyl-2-oxopentanoic acid. (R)-2,3-Dihydroxy-3-methylpentanoate <=> (S)-3-Methyl-2-oxopentanoic acid + H2O (R05070, EC 4.2.1.9). Catalysed by dihydroxy-acid dehydratase: ilvD.
(10) (S)-3-Methyl-2-oxopentanoic acid <=> L-Isoleucine. L-Isoleucine + 2-Oxoglutarate <=> (S)-3-Methyl-2-oxopentanoic acid + L-Glutamate (R02199, EC 2.6.1.42). Catalysed by branched-chain amino acid aminotransferase: AB3X07_18100.

[Citrate cycle, first carbon oxidation, oxaloacetate => 2-oxoglutarate (module M00010, complete in this genome)]
(1) Oxaloacetate + Acetyl-CoA => Citrate. Citrate + CoA <=> Acetyl-CoA + H2O + Oxaloacetate (R00351, EC 2.3.3.1, 2.3.3.5). Catalysed by citrate synthase: AB3X07_05360, AB3X07_16925; 2-methylcitrate synthase: prpC (AB3X07_16910).
(2) Citrate => Isocitrate. Citrate <=> cis-Aconitate + H2O (R01325, EC 4.2.1.3). Catalysed by aconitate hydratase 2 / 2-methylisocitrate dehydratase: acnB (AB3X07_11930); aconitate hydratase A / 2-methylisocitrate dehydratase: acnA (AB3X07_11945). Then: Isocitrate <=> cis-Aconitate + H2O (R01900, EC 4.2.1.3). Catalysed by aconitate hydratase 2 / 2-methylisocitrate dehydratase: acnB; aconitate hydratase A / 2-methylisocitrate dehydratase: acnA. Alternatively: Citrate <=> Isocitrate (R01324, EC 4.2.1.3). Catalysed by aconitate hydratase 2 / 2-methylisocitrate dehydratase: acnB; aconitate hydratase A / 2-methylisocitrate dehydratase: acnA.
(3) Isocitrate => 2-Oxoglutarate. Isocitrate + NADP+ <=> Oxalosuccinate + NADPH + H+ (R01899, EC 1.1.1.42). Catalysed by isocitrate dehydrogenase: AB3X07_03120. Then: Oxalosuccinate <=> 2-Oxoglutarate + CO2 (R00268, EC 1.1.1.42). Catalysed by isocitrate dehydrogenase: AB3X07_03120. Alternatively: Isocitrate + NADP+ <=> 2-Oxoglutarate + CO2 + NADPH + H+ (R00267, EC 1.1.1.42). Catalysed by isocitrate dehydrogenase: AB3X07_03120. Alternatively: Isocitrate + NAD+ <=> 2-Oxoglutarate + CO2 + NADH + H+ (R00709, EC 1.1.1.41). Catalysed by isocitrate dehydrogenase (NAD+): AB3X07_17435.

[Ornithine biosynthesis, glutamate => ornithine (module M00028, complete in this genome)]
(1) L-Glutamate => N-Acetyl-L-glutamate. Acetyl-CoA + L-Glutamate <=> CoA + N-Acetyl-L-glutamate (R00259, EC 2.3.1.1). Catalysed by bifunctional N-acetylglutamate synthase/kinase: AB3X07_13490.
(2) N-Acetyl-L-glutamate => N-Acetyl-L-glutamate 5-phosphate. ATP + N-Acetyl-L-glutamate <=> ADP + N-Acetyl-L-glutamate 5-phosphate (R02649, EC 2.7.2.8). Catalysed by bifunctional N-acetylglutamate synthase/kinase: AB3X07_13490.
(3) N-Acetyl-L-glutamate 5-phosphate => N-Acetyl-L-glutamate 5-semialdehyde. N-Acetyl-L-glutamate 5-semialdehyde + Orthophosphate + NADP+ <=> N-Acetyl-L-glutamate 5-phosphate + NADPH + H+ (R03443, EC 1.2.1.38). Catalysed by N-acetyl-gamma-glutamyl-phosphate reductase: argC (AB3X07_13480).
(4) N-Acetyl-L-glutamate 5-semialdehyde => N-Acetylornithine. N-Acetylornithine + 2-Oxoglutarate <=> N-Acetyl-L-glutamate 5-semialdehyde + L-Glutamate (R02283, EC 2.6.1.11). Catalysed by acetylornithine/N-succinyldiaminopimelate aminotransferase: AB3X07_05055.
(5) N-Acetylornithine => L-Ornithine. N-Acetylornithine + H2O <=> Acetate + L-Ornithine (R00669, EC 3.5.1.16). Catalysed by acetylornithine deacetylase: AB3X07_13495.

[Leucine biosynthesis, 2-oxoisovalerate => 2-oxoisocaproate (module M00432, complete in this genome)]
(1) 3-Methyl-2-oxobutanoic acid + Acetyl-CoA => alpha-Isopropylmalate. alpha-Isopropylmalate + CoA <=> Acetyl-CoA + 3-Methyl-2-oxobutanoic acid + H2O (R01213, EC 2.3.3.13). Catalysed by 2-isopropylmalate synthase: AB3X07_04885.
(2) alpha-Isopropylmalate => (2R,3S)-3-Isopropylmalate. alpha-Isopropylmalate <=> 2-Isopropylmaleate + H2O (R03968, EC 4.2.1.33). Catalysed by 3-isopropylmalate/(R)-2-methylmalate dehydratase large subunit: leuC (AB3X07_04875); 3-isopropylmalate/(R)-2-methylmalate dehydratase small subunit: leuD (AB3X07_04865). Then: (2R,3S)-3-Isopropylmalate <=> 2-Isopropylmaleate + H2O (R04001, EC 4.2.1.33). Catalysed by 3-isopropylmalate/(R)-2-methylmalate dehydratase large subunit: leuC; 3-isopropylmalate/(R)-2-methylmalate dehydratase small subunit: leuD.
(3) (2R,3S)-3-Isopropylmalate => 4-Methyl-2-oxopentanoate. (2R,3S)-3-Isopropylmalate + NAD+ <=> (2S)-2-Isopropyl-3-oxosuccinate + NADH + H+ (R04426, EC 1.1.1.85). Catalysed by 3-isopropylmalate dehydrogenase: leuB (AB3X07_04860). Then: 4-Methyl-2-oxopentanoate + CO2 <=> (2S)-2-Isopropyl-3-oxosuccinate (R01652). Non-enzymatic.

[Isoleucine biosynthesis, pyruvate => 2-oxobutanoate (module M00535, partly present)]
(1) Pyruvate => (R)-2-Methylmalate. Reaction R07399.
(2) (R)-2-Methylmalate => 2-Methylmaleate. (R)-2-Methylmalate <=> 2-Methylmaleate + H2O (R03896, EC 4.2.1.35). Catalysed by 3-isopropylmalate/(R)-2-methylmalate dehydratase large subunit: leuC; 3-isopropylmalate/(R)-2-methylmalate dehydratase small subunit: leuD.
(3) 2-Methylmaleate => D-erythro-3-Methylmalate. 2-Methylmaleate + H2O <=> D-erythro-3-Methylmalate (R03898, EC 4.2.1.35). Catalysed by 3-isopropylmalate/(R)-2-methylmalate dehydratase large subunit: leuC; 3-isopropylmalate/(R)-2-methylmalate dehydratase small subunit: leuD.
(4) D-erythro-3-Methylmalate => 2-Oxobutanoate. 2-Oxobutanoate + CO2 + NADH + H+ <=> D-erythro-3-Methylmalate + NAD+ (R00994, EC 1.1.1.85). Catalysed by 3-isopropylmalate dehydrogenase: leuB.

[Further reactions]
4-Phospho-L-aspartate => L-Aspartate 4-semialdehyde. L-Aspartate 4-semialdehyde + Orthophosphate + NADP+ <=> 4-Phospho-L-aspartate + NADPH + H+ (R02291, EC 1.2.1.11). Catalysed by aspartate-semialdehyde dehydrogenase: AB3X07_15050.
2-Oxoglutarate <=> L-Glutamate. L-Alanine + 2-Oxoglutarate <=> Pyruvate + L-Glutamate (R00258, EC 2.6.1.2). Catalysed by alanine-synthesizing transaminase: AB3X07_04645.
2-Oxoglutarate => Succinyl-CoA. 2-Oxoglutarate + CoA + NAD+ <=> Succinyl-CoA + CO2 + NADH + H+ (R08549, EC 1.2.1.105). Catalysed by 2-oxoglutarate dehydrogenase E1 component: AB3X07_09405; dihydrolipoyl dehydrogenase: lpdA (AB3X07_09395), lpdA (AB3X07_19700); 2-oxoglutarate dehydrogenase E2 component (dihydrolipoamide succinyltransferase): sucB (AB3X07_09400).
2-Oxoadipate => Glutaryl-CoA. 2-Oxoadipate + CoA + NAD+ <=> Glutaryl-CoA + CO2 + NADH + H+ (R01933, EC 1.2.1.-). Catalysed by dihydrolipoyl dehydrogenase: lpdA; 2-oxoglutarate dehydrogenase E2 component (dihydrolipoamide succinyltransferase): sucB.
Pyruvate => Acetyl-CoA. Pyruvate + CoA + NAD+ <=> Acetyl-CoA + CO2 + NADH + H+ (R00209, EC 1.2.1.104). Catalysed by pyruvate dehydrogenase E1 component: aceE (AB3X07_20375); dihydrolipoyl dehydrogenase: lpdA; pyruvate dehydrogenase E2 component (dihydrolipoyllysine-residue acetyltransferase): aceF (AB3X07_19705).
3-Methyl-2-oxobutanoic acid => 2-Methylpropanoyl-CoA. 3-Methyl-2-oxobutanoic acid + CoA + NAD+ <=> 2-Methylpropanoyl-CoA + CO2 + NADH + H+ (R01210, EC 1.2.1.25). Catalysed by 2-oxoisovalerate dehydrogenase E1 component subunit alpha: pdhA (AB3X07_20985); 2-oxoisovalerate dehydrogenase E1 component subunit beta: AB3X07_20990; dihydrolipoyl dehydrogenase: lpdA; 2-oxoisovalerate dehydrogenase E2 component (dihydrolipoyl transacylase): AB3X07_21000.
2-Oxobutanoate <=> (S)-2-Aminobutanoate. (S)-2-Aminobutanoate + 2-Oxoglutarate <=> 2-Oxobutanoate + L-Glutamate (R10991, EC 2.6.1.42). Catalysed by branched-chain amino acid aminotransferase: AB3X07_18100.
(S)-3-Methyl-2-oxopentanoic acid => (S)-2-Methylbutanoyl-CoA. (S)-3-Methyl-2-oxopentanoic acid + CoA + NAD+ <=> (S)-2-Methylbutanoyl-CoA + CO2 + NADH + H+ (R03171, EC 1.2.1.25). Catalysed by 2-oxoisovalerate dehydrogenase E1 component subunit alpha: pdhA; 2-oxoisovalerate dehydrogenase E1 component subunit beta: AB3X07_20990; dihydrolipoyl dehydrogenase: lpdA; 2-oxoisovalerate dehydrogenase E2 component (dihydrolipoyl transacylase): AB3X07_21000.
alpha-Isopropylmalate => (2R,3S)-3-Isopropylmalate. (2R,3S)-3-Isopropylmalate <=> alpha-Isopropylmalate (R10170, EC 4.2.1.33). Catalysed by 3-isopropylmalate/(R)-2-methylmalate dehydratase large subunit: leuC; 3-isopropylmalate/(R)-2-methylmalate dehydratase small subunit: leuD.
(2R,3S)-3-Isopropylmalate => 4-Methyl-2-oxopentanoate. (2R,3S)-3-Isopropylmalate + NAD+ <=> 4-Methyl-2-oxopentanoate + CO2 + NADH + H+ (R10052, EC 1.1.1.85). Catalysed by 3-isopropylmalate dehydrogenase: leuB.
4-Methyl-2-oxopentanoate <=> L-Leucine. L-Leucine + 2-Oxoglutarate <=> 4-Methyl-2-oxopentanoate + L-Glutamate (R01090, EC 2.6.1.42). Catalysed by branched-chain amino acid aminotransferase: AB3X07_18100.
4-Methyl-2-oxopentanoate => 3-Methylbutanoyl-CoA. 4-Methyl-2-oxopentanoate + CoA + NAD+ <=> 3-Methylbutanoyl-CoA + CO2 + NADH + H+ (R01651, EC 1.2.1.25). Catalysed by 2-oxoisovalerate dehydrogenase E1 component subunit alpha: pdhA; 2-oxoisovalerate dehydrogenase E1 component subunit beta: AB3X07_20990; dihydrolipoyl dehydrogenase: lpdA; 2-oxoisovalerate dehydrogenase E2 component (dihydrolipoyl transacylase): AB3X07_21000.
2-(2'-Methylthio)ethylmalic acid <=> 3-(2'-Methylthio)ethylmalic acid (R08620, EC 4.2.1.170). Catalysed by 3-isopropylmalate/(R)-2-methylmalate dehydratase large subunit: leuC.
Links 2-Oxo-5-methylthiopentanoic acid and Homomethionine. 2-Oxo-5-methylthiopentanoic acid + L-Amino acid <=> Homomethionine + 2-Oxo acid (R08622, EC 2.6.1.-). Catalysed by branched-chain amino acid aminotransferase: AB3X07_18100.
2-(3'-Methylthio)propylmalic acid <=> 3-(3'-Methylthio)propylmalic acid (R08624, EC 4.2.1.170). Catalysed by 3-isopropylmalate/(R)-2-methylmalate dehydratase large subunit: leuC.
Links 2-Oxo-6-methylthiohexanoic acid and Dihomomethionine. 2-Oxo-6-methylthiohexanoic acid + L-Amino acid <=> Dihomomethionine + 2-Oxo acid (R08626, EC 2.6.1.-). Catalysed by branched-chain amino acid aminotransferase: AB3X07_18100.
2-(4'-Methylthio)butylmalic acid <=> 3-(4'-Methylthio)butylmalic acid (R08628, EC 4.2.1.170). Catalysed by 3-isopropylmalate/(R)-2-methylmalate dehydratase large subunit: leuC.
2-(5'-Methylthio)pentylmalic acid <=> 3-(5'-Methylthio)pentylmalic acid (R08634, EC 4.2.1.170). Catalysed by 3-isopropylmalate/(R)-2-methylmalate dehydratase large subunit: leuC.
2-(6'-Methylthio)hexylmalic acid <=> 3-(6'-Methylthio)hexylmalic acid (R08641, EC 4.2.1.170). Catalysed by 3-isopropylmalate/(R)-2-methylmalate dehydratase large subunit: leuC.
2-(7'-Methylthio)heptylmalic acid <=> 3-(7'-Methylthio)heptylmalic acid (R08645, EC 4.2.1.170). Catalysed by 3-isopropylmalate/(R)-2-methylmalate dehydratase large subunit: leuC.

[Modules complete in this genome]
Valine/isoleucine biosynthesis, pyruvate => valine / 2-oxobutanoate => isoleucine (M00019)
Ornithine biosynthesis, glutamate => ornithine (M00028)
Citrate cycle, first carbon oxidation, oxaloacetate => 2-oxoglutarate (M00010)
Citrate cycle, second carbon oxidation, 2-oxoglutarate => oxaloacetate (M00011)
Leucine biosynthesis, 2-oxoisovalerate => 2-oxoisocaproate (M00432)
Pyruvate oxidation, pyruvate => acetyl-CoA (M00307)
